A KEGG organism pathway
Organism: Klebsiella aerogenes EA1509E (Prokaryotes > Bacteria > Enterobacteria > Klebsiella)
Projected from a reference pathway through KEGG orthologs, so not all of it need apply to this organism.

Reaction sequence 1
Step 1: D-Fructose 6-phosphate => D-Glucosamine 6-phosphate. L-Glutamine + D-Fructose 6-phosphate <=> L-Glutamate + D-Glucosamine 6-phosphate (R00768, EC 2.6.1.16). Catalysed by glutamine---fructose-6-phosphate transaminase (isomerizing): CCG32577.
Step 2: D-Glucosamine 6-phosphate => alpha-D-Glucosamine 1-phosphate. alpha-D-Glucosamine 1-phosphate <=> D-Glucosamine 6-phosphate (R02060, EC 5.4.2.10). Catalysed by phosphoglucosamine mutase: CCG28637, CCG33128.
Step 3: alpha-D-Glucosamine 1-phosphate => N-Acetyl-alpha-D-glucosamine 1-phosphate. Acetyl-CoA + alpha-D-Glucosamine 1-phosphate <=> CoA + N-Acetyl-alpha-D-glucosamine 1-phosphate (R05332, EC 2.3.1.157). Catalysed by bifunctional UDP-N-acetylglucosamine pyrophosphorylase / glucosamine-1-phosphate N-acetyltransferase: CCG32576.
Step 4: N-Acetyl-alpha-D-glucosamine 1-phosphate => UDP-N-acetyl-alpha-D-glucosamine. UTP + N-Acetyl-alpha-D-glucosamine 1-phosphate <=> Diphosphate + UDP-N-acetyl-alpha-D-glucosamine (R00416, EC 2.7.7.23). Catalysed by bifunctional UDP-N-acetylglucosamine pyrophosphorylase / glucosamine-1-phosphate N-acetyltransferase: CCG32576.
Step 5: UDP-N-acetyl-alpha-D-glucosamine => UDP-N-acetyl-3-(1-carboxyvinyl)-D-glucosamine. Phosphoenolpyruvate + UDP-N-acetyl-alpha-D-glucosamine <=> UDP-N-acetyl-3-(1-carboxyvinyl)-D-glucosamine + Orthophosphate (R00660, EC 2.5.1.7). Catalysed by UDP-N-acetylglucosamine 1-carboxyvinyltransferase: CCG33114.
Step 6: UDP-N-acetyl-3-(1-carboxyvinyl)-D-glucosamine => UDP-N-acetylmuramate. UDP-N-acetylmuramate + NAD+ <=> UDP-N-acetyl-3-(1-carboxyvinyl)-D-glucosamine + NADH + H+ (R03191, EC 1.3.1.98). Catalysed by UDP-N-acetylmuramate dehydrogenase: CCG32384. Alternatively: UDP-N-acetylmuramate + NADP+ <=> UDP-N-acetyl-3-(1-carboxyvinyl)-D-glucosamine + NADPH + H+ (R03192, EC 1.3.1.98). Catalysed by UDP-N-acetylmuramate dehydrogenase: CCG32384.

Reaction sequence 2
Step 1: Sedoheptulose 7-phosphate <=> D-glycero-beta-D-manno-Heptose 7-phosphate (R05645, EC 5.3.1.28). Catalysed by D-sedoheptulose 7-phosphate isomerase: CCG31603.
Step 2: D-glycero-beta-D-manno-Heptose 7-phosphate => D-glycero-beta-D-manno-Heptose 1,7-bisphosphate. ATP + D-glycero-beta-D-manno-Heptose 7-phosphate <=> ADP + D-glycero-beta-D-manno-Heptose 1,7-bisphosphate (R05646, EC 2.7.1.167). Catalysed by D-beta-D-heptose 7-phosphate kinase / D-beta-D-heptose 1-phosphate adenosyltransferase: CCG33260.
Step 3: D-glycero-beta-D-manno-Heptose 1,7-bisphosphate => D-glycero-beta-D-manno-Heptose 1-phosphate. D-glycero-beta-D-manno-Heptose 1,7-bisphosphate + H2O <=> D-glycero-beta-D-manno-Heptose 1-phosphate + Orthophosphate (R05647, EC 3.1.3.82). Catalysed by D-glycero-D-manno-heptose 1,7-bisphosphate phosphatase: CCG31619.
Step 4: D-glycero-beta-D-manno-Heptose 1-phosphate => ADP-D-glycero-beta-D-manno-heptose. ATP + D-glycero-beta-D-manno-Heptose 1-phosphate <=> Diphosphate + ADP-D-glycero-beta-D-manno-heptose (R05644, EC 2.7.7.70). Catalysed by D-beta-D-heptose 7-phosphate kinase / D-beta-D-heptose 1-phosphate adenosyltransferase: CCG33260.
Step 5: ADP-D-glycero-beta-D-manno-heptose <=> ADP-L-glycero-beta-D-manno-heptose (R05176, EC 5.1.3.20). Catalysed by ADP-L-glycero-D-manno-heptose 6-epimerase: CCG32740.

Reaction sequence 3
Step 1: D-Ribulose 5-phosphate => D-Arabinose 5-phosphate. D-Arabinose 5-phosphate <=> D-Ribulose 5-phosphate (R01530, EC 5.3.1.13). Catalysed by arabinose-5-phosphate isomerase: CCG33106.
Step 2: D-Arabinose 5-phosphate => 3-Deoxy-D-manno-octulosonate 8-phosphate. 3-Deoxy-D-manno-octulosonate 8-phosphate + Orthophosphate <=> Phosphoenolpyruvate + D-Arabinose 5-phosphate + H2O (R03254, EC 2.5.1.55). Catalysed by 2-dehydro-3-deoxyphosphooctonate aldolase (KDO 8-P synthase): CCG30561.
Step 3: 3-Deoxy-D-manno-octulosonate 8-phosphate => 3-Deoxy-D-manno-octulosonate. 3-Deoxy-D-manno-octulosonate 8-phosphate + H2O <=> 3-Deoxy-D-manno-octulosonate + Orthophosphate (R03350, EC 3.1.3.45). Catalysed by 3-deoxy-D-manno-octulosonate 8-phosphate phosphatase (KDO 8-P phosphatase): CCG33105.
Step 4: 3-Deoxy-D-manno-octulosonate => CMP-3-deoxy-D-manno-octulosonate. CTP + 3-Deoxy-D-manno-octulosonate <=> Diphosphate + CMP-3-deoxy-D-manno-octulosonate (R03351, EC 2.7.7.38). Catalysed by 3-deoxy-manno-octulosonate cytidylyltransferase (CMP-KDO synthetase): CCG30923.

Reaction sequence 4
Step 1: UDP-glucose => UDP-glucuronate. UDP-glucose + H2O + 2 NAD+ <=> UDP-glucuronate + 2 NADH + 2 H+ (R00286, EC 1.1.1.22). Catalysed by UDPglucose 6-dehydrogenase: CCG29179.
Step 2: UDP-glucuronate => UDP-L-Ara4O. UDP-glucuronate + NAD+ <=> UDP-L-Ara4O + CO2 + NADH + H+ (R07658, EC 1.1.1.305). Catalysed by UDP-4-amino-4-deoxy-L-arabinose formyltransferase / UDP-glucuronic acid dehydrogenase (UDP-4-keto-hexauronic acid decarboxylating): CCG32860.
Step 3: UDP-L-Ara4O => UDP-L-Ara4N. UDP-L-Ara4O + L-Glutamate <=> UDP-L-Ara4N + 2-Oxoglutarate (R07659, EC 2.6.1.87). Catalysed by UDP-4-amino-4-deoxy-L-arabinose-oxoglutarate aminotransferase: CCG32858.
Step 4: UDP-L-Ara4N => UDP-L-Ara4FN. 10-Formyltetrahydrofolate + UDP-L-Ara4N <=> Tetrahydrofolate + UDP-L-Ara4FN (R07660, EC 2.1.2.13). Catalysed by UDP-4-amino-4-deoxy-L-arabinose formyltransferase / UDP-glucuronic acid dehydrogenase (UDP-4-keto-hexauronic acid decarboxylating): CCG32860.
Step 5: UDP-L-Ara4FN => Undecaprenyl phosphate alpha-L-Ara4FN. UDP-L-Ara4FN + di-trans,poly-cis-Undecaprenyl phosphate <=> Undecaprenyl phosphate alpha-L-Ara4FN + UDP (R07661, EC 2.4.2.53). Catalysed by undecaprenyl-phosphate 4-deoxy-4-formamido-L-arabinose transferase: CCG32859.
Step 6: Undecaprenyl phosphate alpha-L-Ara4FN => Undecaprenyl phosphate alpha-L-Ara4N. Undecaprenyl phosphate alpha-L-Ara4FN + H2O <=> Undecaprenyl phosphate alpha-L-Ara4N + Formate (R07662, EC 3.5.1.-). Catalysed by undecaprenyl phosphate-alpha-L-ara4FN deformylase: CCG32861.

Reaction sequence 5
Step 1: D-Glucose 1-phosphate => dTDP-glucose. dTTP + D-Glucose 1-phosphate <=> Diphosphate + dTDP-glucose (R02328, EC 2.7.7.24). Catalysed by glucose-1-phosphate thymidylyltransferase: CCG32437.
Step 2: dTDP-glucose => dTDP-4-oxo-6-deoxy-D-glucose. dTDP-glucose <=> dTDP-4-oxo-6-deoxy-D-glucose + H2O (R06513, EC 4.2.1.46). Catalysed by dTDP-glucose 4,6-dehydratase: CCG32438.
Step 3: dTDP-4-oxo-6-deoxy-D-glucose => dTDP-4-amino-4,6-dideoxy-D-galactose. dTDP-4-amino-4,6-dideoxy-D-galactose + 2-Oxoglutarate <=> dTDP-4-oxo-6-deoxy-D-glucose + L-Glutamate (R04438, EC 2.6.1.59). Catalysed by dTDP-4-amino-4,6-dideoxygalactose transaminase: CCG32435.
Step 4: dTDP-4-amino-4,6-dideoxy-D-galactose => dTDP-4-acetamido-4,6-dideoxy-alpha-D-galactose. Acetyl-CoA + dTDP-4-amino-4,6-dideoxy-D-galactose <=> CoA + dTDP-4-acetamido-4,6-dideoxy-alpha-D-galactose (R10142, EC 2.3.1.210). Catalysed by dTDP-4-amino-4,6-dideoxy-D-galactose acyltransferase: CCG32436.

Reaction sequence 6
Step 1: alpha-D-Glucose => alpha-D-Glucose 6-phosphate. ATP + alpha-D-Glucose <=> ADP + alpha-D-Glucose 6-phosphate (R01786, EC 2.7.1.2). Catalysed by glucokinase: CCG28869.
Step 2: alpha-D-Glucose 6-phosphate => D-Glucose 1-phosphate. D-Glucose 1-phosphate <=> alpha-D-Glucose 6-phosphate (R00959, EC 5.4.2.2). Catalysed by phosphoglucomutase: CCG31158.
Step 3: D-Glucose 1-phosphate => UDP-glucose. UTP + D-Glucose 1-phosphate <=> Diphosphate + UDP-glucose (R00289, EC 2.7.7.9). Catalysed by UTP--glucose-1-phosphate uridylyltransferase: CCG29171, CCG30532.

Reaction sequence 7
Step 1: D-Fructose 6-phosphate <=> D-Mannose 6-phosphate. D-Mannose 6-phosphate <=> D-Fructose 6-phosphate (R00772, EC 5.3.1.8). Catalysed by mannose-6-phosphate isomerase: CCG30284.
Step 2: D-Mannose 6-phosphate <=> D-Mannose 1-phosphate (R01818, EC 5.4.2.8). Catalysed by phosphomannomutase: CCG29178, CCG29186.
Step 3: D-Mannose 1-phosphate => GDP-mannose. GTP + D-Mannose 1-phosphate <=> Diphosphate + GDP-mannose (R00885, EC 2.7.7.13). Catalysed by mannose-1-phosphate guanylyltransferase: CCG29185.

Reaction sequence 8
Step 1: alpha-D-Galactose => alpha-D-Galactose 1-phosphate. ATP + alpha-D-Galactose <=> ADP + alpha-D-Galactose 1-phosphate (R01092, EC 2.7.1.6). Catalysed by galactokinase: CCG31112.
Step 2: alpha-D-Galactose 1-phosphate => UDP-alpha-D-galactose. UDP-glucose + alpha-D-Galactose 1-phosphate <=> D-Glucose 1-phosphate + UDP-alpha-D-galactose (R00955, EC 2.7.7.12). Catalysed by UDPglucose--hexose-1-phosphate uridylyltransferase: CCG31111.

Reaction sequence 9
Step 1: UDP-N-acetyl-alpha-D-glucosamine <=> UDP-N-acetyl-D-mannosamine (R00420, EC 5.1.3.14). Catalysed by UDP-N-acetylglucosamine 2-epimerase (non-hydrolysing): CCG32440.
Step 2: UDP-N-acetyl-D-mannosamine => UDP-N-acetyl-D-mannosaminouronate. UDP-N-acetyl-D-mannosamine + 2 NAD+ + H2O <=> UDP-N-acetyl-D-mannosaminouronate + 2 NADH + 2 H+ (R03317, EC 1.1.1.336). Catalysed by UDP-N-acetyl-D-mannosaminuronic acid dehydrogenase: CCG32439.

Reaction sequence 10 (genes listed for only part of it)
Step 1: Sedoheptulose 7-phosphate <=> D-glycero-alpha-D-manno-Heptose 7-phosphate (R09769, EC 5.3.1.28). Catalysed by D-sedoheptulose 7-phosphate isomerase: CCG31603.
Step 2: D-glycero-alpha-D-manno-Heptose 7-phosphate => D-glycero-alpha-D-manno-Heptose 1,7-bisphosphate. Reaction R09770. No gene is listed for this step.
Step 3: D-glycero-alpha-D-manno-Heptose 1,7-bisphosphate => D-glycero-alpha-D-manno-Heptose 1-phosphate. D-glycero-alpha-D-manno-Heptose 1,7-bisphosphate + H2O <=> D-glycero-alpha-D-manno-Heptose 1-phosphate + Orthophosphate (R09771, EC 3.1.3.83). Catalysed by D-glycero-D-manno-heptose 1,7-bisphosphate phosphatase: CCG31619.
Step 4: D-glycero-alpha-D-manno-Heptose 1-phosphate => GDP-D-glycero-alpha-D-manno-heptose. Reaction R09772. No gene is listed for this step.

Further reactions
- 1,6-Anhydro-N-acetyl-beta-muramate => N-Acetylmuramic acid 6-phosphate. ATP + 1,6-Anhydro-N-acetyl-beta-muramate + H2O <=> ADP + N-Acetylmuramic acid 6-phosphate (R12755, EC 2.7.1.170). Catalysed by anhydro-N-acetylmuramic acid kinase: CCG30315.
- N-Acetyl-D-glucosamine => N-Acetyl-D-glucosamine 6-phosphate. ATP + N-Acetyl-D-glucosamine <=> ADP + N-Acetyl-D-glucosamine 6-phosphate (R01201, EC 2.7.1.59). Catalysed by N-acetylglucosamine kinase: CCG29756, CCG30623.
- UDP-glucuronate <=> UDP-D-galacturonate (R01385, EC 5.1.3.6). Catalysed by UDP-glucuronate 4-epimerase: CCG29184.
- UDP-glucose <=> UDP-alpha-D-galactose (R00291, EC 5.1.3.2). Catalysed by UDP-glucose 4-epimerase: CCG31110.
- D-Glucose 1-phosphate => ADP-glucose. ATP + D-Glucose 1-phosphate <=> Diphosphate + ADP-glucose (R00948, EC 2.7.7.27). Catalysed by glucose-1-phosphate adenylyltransferase: CCG32921.
- alpha-D-Glucose 6-phosphate <=> D-Fructose 6-phosphate (R13199, EC 5.3.1.9). Catalysed by glucose-6-phosphate isomerase: CCG32327.
- D-Fructose => D-Fructose 6-phosphate. ATP + D-Fructose <=> ADP + D-Fructose 6-phosphate (R00760, EC 2.7.1.4). Catalysed by fructokinase: CCG30089, CCG30809, CCG31493, CCG32691.

This pathway is Biosynthesis of nucleotide sugars - Klebsiella aerogenes EA1509E.
KEGG pathway ear01250
Class: Pathway map

Modules complete in this genome
- CMP-KDO biosynthesis, ribulose-5P => CMP-KDO (M00063)
- ADP-LDmanHep biosynthesis, sedoheptulose-7P => ADP-LDmanHep (M00064)
- UDP-Glc biosynthesis, Glc => UDP-Glc (M00549)
- Und-P-alpha-L-Ara4N biosynthesis, UDP-Glc => UDP-L-Ara4FN => Und-P-alpha-L-Ara4N (M00761)
- UDP-Gal biosynthesis, Gal => UDP-Gal (M00554)
- UDP-GlcNAc biosynthesis, prokaryotes, Fru-6P => UDP-GlcNAc (M00909)
- UDP-MurNAc biosynthesis, Fru-6P => UDP-MurNAc (M00995)
- UDP-GlcA/GalA biosynthesis, UDP-Glc => UDP-GlcA => UDP-GalA (M00999)
- UDP-ManNAcA biosynthesis, UDP-GlcNAc => UDP-ManNAcA (M01014)
- dTDP-D-Fuc4NAc biosynthesis, Glc-1P => dTDP-D-Fuc4NAc (M01025)
- GDP-Man biosynthesis, Fru-6P => GDP-Man (M01000)
